Folate biosynthesis in Saccharomyces cerevisiae S288C
Subsystem of The Consensus Genome-Scale Metabolic Model of Yeast (hongzhonglu/digital_cell_course), a genome-scale metabolic model of Saccharomyces cerevisiae S288C. It holds 11 reactions and 10 genes.

- chorismate + L-glutamine -> 4-amino-4-deoxychorismate + L-glutamate in the cytoplasm. 4-amino-4-deoxychorismate synthase (EC 2.6.1.85), encoded by ABZ1.
- 4-amino-4-deoxychorismate -> 4-aminobenzoate + H+ + pyruvate in the cytoplasm. 4-aminobenzoate synthase (EC 4.1.3.38), encoded by ABZ2.
- 7,8-dihydropteroate + ATP + L-glutamate -> ADP + dihydrofolic acid + H+ + phosphate in the cytoplasm. dihydrofolate synthase (EC 6.3.2.12), encoded by FOL3. PMID 11731153. MetaNetX ID curated (PR #220)
- dihydrofolic acid + H+ + NADPH -> NADP(+) + THF in the cytoplasm. dihydrofolate reductase (EC 1.5.1.3), encoded by DFR1.
- ATP + L-glutamate + THF <-> 5,6,7,8-tetrahydrofolyl-L-glutamic acid + ADP + H+ + phosphate in the cytoplasm. tetrahydrofolate:L-glutamate gamma-ligase (ADP-forming) (EC 6.3.2.17), encoded by RMA1 or MET7. PMID 10799479, 21190580. MetaNetX ID curated (PR #220)
- 7,8-dihydroneopterin -> 2-amino-6-(hydroxymethyl)-7,8-dihydropteridin-4-ol + glycolaldehyde in the mitochondrion. dihydroneopterin aldolase (EC 2.5.1.15, 2.7.6.3, 4.1.2.25), encoded by FOL1.
- 2-amino-6-(hydroxymethyl)-7,8-dihydropteridin-4-ol + 4-aminobenzoate -> 7,8-dihydropteroate + H2O in the mitochondrion. dihydropteroate synthase (EC 2.5.1.15, 2.7.6.3, 4.1.2.25), encoded by FOL1. MetaNetX ID curated (PR #220)
- GTP + H2O -> 7,8-dihydroneopterin 3'-triphosphate + formate + H+ in the cytoplasm. GTP cyclohydrolase I (EC 3.5.4.16), encoded by FOL2.
- 7,8-dihydroneopterin 3'-triphosphate + 3 H2O -> 7,8-dihydroneopterin + 2 H+ + 3 phosphate in the cytoplasm. alkaline phosphatase (dihydroneopterin) (EC 3.1.3.1, 3.1.3.54, 3.1.7.6), encoded by PHO8. MetaNetX ID curated (PR #220)
- 7,8-dihydroneopterin 3'-triphosphate + H2O -> 7,8-dihydroneopterin 3'-phosphate + diphosphate + H+ in the cytoplasm. dihydroneopterin triphosphate pyrophosphatase, no gene assigned.
- 7,8-dihydroneopterin 3'-phosphate + H2O -> 7,8-dihydroneopterin + phosphate in the cytoplasm. dihydroneopterin monophosphate dephosphorylase (EC 3.6.-.-), encoded by GET3. MetaNetX ID curated (PR #220)